Cardiolipin Biosynthesis CL(18:0/18:4(6Z,9Z,12Z,15Z)/22:6(4Z,7Z,10Z,13Z,16Z,19Z)/16:1(9Z)) (SMP0650876)

Organism: Rattus norvegicus
Category: Metabolite Pathway / Metabolic

Description:
Cardiolipin (CL) is an important component of the inner mitochondrial membrane where it constitutes about 20% of the total lipid composition. It is essential for the optimal function of numerous enzymes that are involved in mitochondrial energy metabolism (Wikipedia). Cardiolipin biosynthesis occurs mainly in the mitochondria, but there also exists an alternative synthesis route for CDP-diacylglycerol that takes place in the endoplasmic reticulum. This second route may supplement this pathway. All membrane-localized enzymes are coloured dark green in the image. First, dihydroxyacetone phosphate (or glycerone phosphate) from glycolysis is used by the cytosolic enzyme glycerol-3-phosphate dehydrogenase [NAD(+)] to synthesize sn-glycerol 3-phosphate. Second, the mitochondrial outer membrane enzyme glycerol-3-phosphate acyltransferase esterifies an acyl-group to the sn-1 position of sn-glycerol 3-phosphate to form 1-acyl-sn-glycerol 3-phosphate (lysophosphatidic acid or LPA). Third, the enzyme 1-acyl-sn-glycerol-3-phosphate acyltransferase converts LPA into phosphatidic acid (PA or 1,2-diacyl-sn-glycerol 3-phosphate) by esterifying an acyl-group to the sn-2 position of the glycerol backbone. PA is then transferred to the inner mitochondrial membrane to continue cardiolipin synthesis. Fourth, magnesium-dependent phosphatidate cytidylyltransferase catalyzes the conversion of PA into CDP-diacylglycerol. Fifth, CDP-diacylglycerol--glycerol-3-phosphate 3-phosphatidyltransferase synthesizes phosphatidylglycerophosphate (PGP). Sixth, phosphatidylglycerophosphatase and protein-tyrosine phosphatase dephosphorylates PGP to form phosphatidylglycerol (PG). Last, cardiolipin synthase catalyzes the synthesis of cardiolipin by transferring a phosphatidyl group from a second CDP-diacylglycerol to PG. It requires a divalent metal cation cofactor.

References:
PMID 15057822, PMID 22673903, PMID 15489334, PMID 15632090